Pathway: Quorum sensing - Borreliella burgdorferi B31
KEGG pathway bbu02024
Organism: Borreliella burgdorferi B31 (Prokaryotes > Bacteria > Spirochaetota > Borreliella)
Derived from the reference map by orthology, which does not show that the pathway is active here.
Class: Cellular Processes > Cellular community - prokaryotes

Interactions and regulation (reference wiring, genes placed by orthology):
Key: -> activation, -| inhibition, => induced expression, =| repressed expression, --- binding, -+- dissociation, ..> indirect effect, -/- lost interaction, ... state change.
luxS is linked to R-THMF (relation type not given)

Genes:
luxS (BB_0377): S-ribosylhomocysteinase LuxS [K07173; EC 4.4.1.21]
BB_0593: long-chain-fatty-acid CoA ligase [K01897; EC 6.2.1.3]
BB_0137: long-chain-fatty-acid CoA ligase [K01897; EC 6.2.1.3]
BB_0328: bacterial extracellular solute-binding protein, family 5 [K15580]
BB_0330: bacterial extracellular solute-binding protein, family 5 [K15580]
oppAIV (BB_B16): oligopeptide ABC transporter OppAIV [K15580]
BB_A34: bacterial extracellular solute-binding protein, family 5 [K15580]
BB_0332: ABC transporter, permease protein [K15581]
BB_0333: oligopeptide transport system permease protein OppC [K15582]
BB_0334: oligopeptide transport ATP-binding protein OppD [K15583]
BB_0335: OppF [K10823]
BB_0747: oligopeptide ABC transporter, permease protein [K02033]
secE (BB_0395): preprotein translocase, SecE subunit [K03073]
BB_0054: putative protein-export membrane protein SecG [K03075]
BB_0498: preprotein translocase, SecY subunit [K03076]
yajC (BB_0651): preprotein translocase, YajC subunit [K03210]
secA (BB_0154): preprotein translocase, SecA subunit [K03070; EC 7.4.2.8]
ftsY (BB_0076): signal recognition particle-docking protein FtsY [K03110]
ffh (BB_0694): signal recognition particle protein [K03106; EC 3.6.5.4]
